acIII-FNE-F8_SEED_model (celawson87/reverseEcology): Tyrosine metabolism
Organism: an organism or community that the file does not name
8 reactions and 10 genes.
The model file names no subsystems; reactions are grouped by the subsystem or pathway that their identifiers have in BiGG, VMH, KEGG or MetaCyc, so a group may be only a fragment of its pathway.

reaction | equation | compartment | EC | gene rule | PMID
3,4-Dihydroxyphenylacetate:oxygen 2,3-oxidoreductase (decyclizing) | Homoprotocatechuate + O2 → H+ + 5-Carboxymethyl-2-hydroxymuconic semialdehyde | cytosol_0 | 1.13.11.15 | acIII-FNE-F8_CDS_2835 | -
5-carboxymethyl-2-hydroxymuconic-semialdehyde:NAD+ oxidoreductase | H2O + NAD + 5-Carboxymethyl-2-hydroxymuconic semialdehyde → 2 H+ + 5-Carboxymethyl-2-hydroxymuconate + NADH | cytosol_0 | 1.2.1.45 | acIII-FNE-F8_CDS_3032 or acIII-FNE-F8_CDS_4762 | -
5-Carboxymethyl-2-hydroxymuconate | 5-Carboxymethyl-2-hydroxymuconate ⇌ 5-Carboxy-2-oxohept-3-enedioate | cytosol_0 | 5.3.3.10 | acIII-FNE-F8_CDS_2834 or acIII-FNE-F8_CDS_4764 | -
5-Oxopent-3-ene-1,2,5-tricarboxylate carboxy-lyase | H+ + 5-Carboxy-2-oxohept-3-enedioate → 2-Hydroxyhepta-2,4-dienedioate + CO2 | cytosol_0 | 4.1.1.68 | acIII-FNE-F8_CDS_3034 | -
rxn02885 | 2-Hydroxyhepta-2,4-dienedioate → 2-Oxohept-3-enedioate | cytosol_0 | 5.3.3.- | acIII-FNE-F8_CDS_3034 | -
rxn02883 | 2,4-Dihydroxyhept-2-enedioate → H2O + 2-Oxohept-3-enedioate | cytosol_0 | 4.2.1.- | acIII-FNE-F8_CDS_4760 or acIII-FNE-F8_CDS_2833 | -
rxn01203 | 2,4-Dihydroxyhept-2-enedioate → Pyruvate + 4-Oxobutanoate | cytosol_0 | 4.1.2.- | acIII-FNE-F8_CDS_2832 | -
L-Tyrosine carboxy-lyase | H+ + L-Tyrosine → Tyramine + CO2 | cytosol_0 | 4.1.1.28 | acIII-FNE-F8_CDS_3675 | -